Lactobacillus reuteri strain IRT (Tjmoutinho/Lactobacillus): Thiamine metabolism
Organism: Limosilactobacillus reuteri
8 reactions and 8 genes.
The model file names no subsystems; reactions are grouped by the subsystem or pathway that their identifiers have in BiGG, VMH, KEGG or MetaCyc, so a group may be only a fragment of its pathway.

reaction | equation | compartment | EC | gene rule | PMID
rxn00440_c: ATP:thiamine diphosphotransferase | ATP + Thiamin <=> AMP + TPP + H+ | cytosol | 2.7.6.2 | 1598_.SBML_DOT__peg_._1194 | -
rxn00438_c: ATP:thiamin-phosphate phosphotransferase | ATP + H+ + Thiamine phosphate <=> ADP + TPP | cytosol | 2.7.4.16 | 1598_.SBML_DOT__peg_._962 | -
rxn01537_c: Thiamin hydrolase | H2O + Thiamin => H+ + Toxopyrimidine + 4-Methyl-5--2-hydroxyethyl-thiazole | cytosol | 3.5.99.2 | 1598_.SBML_DOT__peg_._1105 | -
rxn02484_c: ATP:4-amino-5-hydroxymethyl-2-methylpyrimidine 5-phosphotransferase | ATP + Toxopyrimidine <=> ADP + H+ + 4-Amino-5-phosphomethyl-2-methylpyrimidine | cytosol | 2.7.1.49 | 1598_.SBML_DOT__peg_._1092 or 1598_.SBML_DOT__peg_._1301 | -
rxn03108_c: ATP:4-amino-2-methyl-5-phosphomethylpyrimidine phosphotransferase | ATP + H+ + 4-Amino-5-phosphomethyl-2-methylpyrimidine <=> ADP + 4-Amino-2-methyl-5-diphosphomethylpyrimidine | cytosol | 2.7.4.7 | 1598_.SBML_DOT__peg_._1092 or 1598_.SBML_DOT__peg_._1301 | -
rxn02305_c: 2-methyl-4-amino-5-hydroxymethylpyrimidine-diphosphate:4-methyl-5-(2-phosphoethyl)-thiazole 2-methyl-4-aminopyridine-5-methenyltransferase | 4-Methyl-5--2-phosphoethyl-thiazole + 4-Amino-2-methyl-5-diphosphomethylpyrimidine <=> PPi + Thiamine phosphate | cytosol | 2.5.1.3 | 1598_.SBML_DOT__peg_._1093 | -
rxn03075_c: ATP:4-methyl-5-(2-hydroxyethyl)-thiazole 2-phosphotransferase | ATP + 4-Methyl-5--2-hydroxyethyl-thiazole <=> ADP + H+ + 4-Methyl-5--2-phosphoethyl-thiazole | cytosol | 2.7.1.50 | 1598_.SBML_DOT__peg_._1091 | -
rxn03909_c: 1-Deoxy-D-xylulose-5-phosphate pyruvate-lyase (carboxylating) | Pyruvate + H+ + Glyceraldehyde3-phosphate => CO2 + 1-deoxy-D-xylulose5-phosphate | cytosol | 2.2.1.7 | 1598_.SBML_DOT__peg_._1007 | -